SRR9205709.asm1 (Gibbons-Lab/2021_microbiome_course_data): Murein Biosynthesis
Organism: an organism or community that the file does not name
16 reactions and 9 genes.
The model file names no subsystems; reactions are grouped by the subsystem or pathway that their identifiers have in BiGG, VMH, KEGG or MetaCyc, so a group may be only a fragment of its pathway.

reaction | equation | compartment | EC | gene rule | PMID
ACNPLYS: N-Acetylneuraminate pyruvate-lyase | N-Acetyl-D-mannosamine + H2O + Phosphoenolpyruvate ⇌ N-Acetylneuraminate + Phosphate | cytosol | 2.5.1.56 | - | -
MPTG: Murein polymerizing transglycosylase | 2 Undecaprenyl-diphospho-N-acetylmuramoyl-(N-acetylglucosamine)-L-ala-D-glu-meso-2,6-diaminopimeloyl-D-ala-D-ala [cytosol] → 2 H+ [cytosol] + Two linked disacharide pentapeptide murein units (uncrosslinked, middle of chain) [periplasm] + 2 Undecaprenyl diphosphate [cytosol] | several | - | k141_103_244 or k141_112_324 or k141_14_25 or k141_69_90 or (k141_103_244 and k141_14_25) or (k141_112_324 and k141_14_25) or (k141_14_25 and k141_69_90) | -
MCTP1App: Murein crosslinking transpeptidase 1A:(A2pm->D-ala) (periplasm) | Two linked disacharide pentapeptide murein units (uncrosslinked, middle of chain) → D-Alanine + Two disacharide linked murein units, pentapeptide crosslinked tetrapeptide (A2pm->D-ala) (middle of chain) | periplasm | - | k141_103_244 or k141_112_324 or k141_14_21 or k141_62_334 | -
MDDCP1pp: Murein D,D-carboxypeptidase (murein5px4p) (periplasm) | H2O + Two disacharide linked murein units, pentapeptide crosslinked tetrapeptide (A2pm->D-ala) (middle of chain) → D-Alanine + Two disacharide linked murein units, tetrapeptide corsslinked tetrapeptide (A2pm->D-ala) (middle of chain) | periplasm | 3.4.16.4 | k141_90_95 | -
MLDCP1App: Murein L,D-carboxypeptidase (murein5px4p) (periplasm) | H2O + Two disacharide linked murein units, pentapeptide crosslinked tetrapeptide (A2pm->D-ala) (middle of chain) → D-Alanyl-D-alanine + Two disacharide linked murein units, tripeptide crosslinked tetrapeptide (A2pm->D-ala) (middle of chain) | periplasm | 3.4.17.13 | k141_79_106 | -
MCTP1Bpp: Murein crosslinking transpeptidase 1B:(A2pm->A2pm) (periplasm) | Two linked disacharide pentapeptide murein units (uncrosslinked, middle of chain) → D-Alanyl-D-alanine + Two disacharide linked murein units, pentapeptide corsslinked tripeptide (A2pm->A2pm) (middle of chain) | periplasm | - | k141_103_244 or k141_112_324 or k141_62_334 or k141_79_106 | -
MLDCP3App: Murein L,D-carboxypeptidase (murein5px3p) (periplasm) | H2O + Two disacharide linked murein units, pentapeptide corsslinked tripeptide (A2pm->A2pm) (middle of chain) → D-Alanyl-D-alanine + Two disacharide linked murein units, tripeptide crosslinked tripeptide (A2pm->A2pm) (middle of chain) | periplasm | 3.4.17.13 | k141_79_106 | -
MDDCP3pp: Murein D,D-carboxypeptidase (murein5p5p) (periplasm) | H2O + Two linked disacharide pentapeptide murein units (uncrosslinked, middle of chain) → D-Alanine + Two linked disacharide pentapeptide and tetrapeptide murein units (uncrosslinked, middle of chain) | periplasm | 3.4.16.4 | k141_90_95 | -
MDDCP4pp: Murein D,D-carboxypeptidase (murein5p4p) (periplasm) | H2O + Two linked disacharide pentapeptide and tetrapeptide murein units (uncrosslinked, middle of chain) → D-Alanine + Two linked disacharide tetrapeptide murein units (uncrosslinked, middle of chain) | periplasm | 3.4.16.4 | k141_90_95 | -
MLDCP1Bpp: Murein L,D-carboxypeptidase (murein4p4p) (periplasm) | H2O + Two linked disacharide tetrapeptide murein units (uncrosslinked, middle of chain) → D-Alanine + Two linked disacharide tetrapeptide and tripeptide murein units (uncrosslinked, middle of chain) | periplasm | 3.4.17.13 | k141_79_106 | -
MLDCP2Bpp: Murein L,D-carboxypeptidase (murein4p3p) (periplasm) | H2O + Two linked disacharide tetrapeptide and tripeptide murein units (uncrosslinked, middle of chain) → D-Alanine + Two linked disacharide tripeptide murein units (uncrosslinked, middle of chain) | periplasm | 3.4.17.13 | k141_79_106 | -
MLDCP2App: Murein L,D-carboxypeptidase (murein5p5p) (periplasm) | H2O + Two linked disacharide pentapeptide murein units (uncrosslinked, middle of chain) → D-Alanyl-D-alanine + Two linked disacharide pentapeptide and tripeptide murein units (uncrosslinked, middle of chain) | periplasm | 3.4.17.13 | k141_79_106 | -
MDDCP5pp: Murein D,D-carboxypeptidase (murein5p3p) (periplasm) | H2O + Two linked disacharide pentapeptide and tripeptide murein units (uncrosslinked, middle of chain) → D-Alanine + Two linked disacharide tetrapeptide and tripeptide murein units (uncrosslinked, middle of chain) | periplasm | 3.4.16.4 | k141_90_95 | -
MPTG2: Murein polymerizing transglycosylase 2 (three linked units) | Two linked disacharide pentapeptide murein units (uncrosslinked, middle of chain) [periplasm] + Undecaprenyl-diphospho-N-acetylmuramoyl-(N-acetylglucosamine)-L-ala-D-glu-meso-2,6-diaminopimeloyl-D-ala-D-ala [cytosol] → H+ [cytosol] + Three linked disacharide pentapeptide murein units (uncrosslinked, middle of chain) [periplasm] + Undecaprenyl diphosphate [cytosol] | several | - | k141_103_244 or k141_112_324 or k141_14_25 or k141_4_44 or k141_69_90 or (k141_103_244 and k141_14_25) or (k141_112_324 and k141_14_25) or (k141_14_25 and k141_69_90) | -
MCTP2App: Murein crosslinking transpeptidase 1A:(A2pm->D-ala) (periplasm) | Three linked disacharide pentapeptide murein units (uncrosslinked, middle of chain) → 2 D-Alanine + Three disacharide linked murein units (pentapeptide crosslinked tetrapeptide (A2pm->D-ala) tetrapeptide corsslinked tetrapeptide (A2pm->D-ala)) (middle of chain) | periplasm | - | k141_103_244 or k141_112_324 or k141_14_21 or k141_62_334 | -
MDDCP2pp: Murein D,D-carboxypeptidase (murein5px4px4p) (periplasm) | H2O + Three disacharide linked murein units (pentapeptide crosslinked tetrapeptide (A2pm->D-ala) tetrapeptide corsslinked tetrapeptide (A2pm->D-ala)) (middle of chain) → D-Alanine + Three disacharide linked murein units (tetrapeptide crosslinked tetrapeptide (A2pm->D-ala) & tetrapeptide corsslinked tetrapeptide (A2pm->D-ala)) (middle of chain) | periplasm | 3.4.16.4 | k141_90_95 | -

Genes: k141_103_244, k141_112_324, k141_14_21, k141_62_334, k141_79_106, k141_90_95, k141_14_25, k141_69_90, k141_4_44